Path2Models BMID000000141111: Glycosaminoglycan degradation
Organism: Zunongwangia profunda (strain DSM 18752 / CCTCC AB 206139 / SM-A87)
6 reactions and 4 genes.
The model assigns no subsystems; reactions are grouped by the KEGG pathway of their KEGG reaction, so a group may be only a fragment of its pathway. Arrows are two-way because the pipeline did not curate directions.

reaction | equation | compartment | EC | gene rule | PMID
MNXR17586_i | H2O + MNXM9283 <=> N-Acetylgalactosamine + MNXM9321 | intracellular | 3.2.1.35 | ZPR_RS15425 | -
MNXR60523_i | H2O + MNXM7898 <=> MNXM9321 + N-Acetylgalactosamine 4-sulfate | intracellular | 3.2.1.35 | ZPR_RS15425 | -
MNXR17571_i: R07809_c | H2O + MNXM9280 <=> N-acetyl-D-galactosamine + MNXM9325 | intracellular | 3.2.1.52 | ZPR_RS19745 | -
MNXR17572_i: R07810_c | H2O + MNXM7904 <=> N-acetyl-D-galactosamine + MNXM9325 | intracellular | 3.2.1.52 | ZPR_RS19745 | -
MNXR17578_i: R07816_c | H2O + MNXM9324 <=> N-acetyl-D-glucosamine + MNXM9329 | intracellular | 3.2.1.50 | ZPR_RS04825 | -
MNXR17580_i | H2O + MNXM9339 <=> D-glucopyranuronate + MNXM9322 | intracellular | 3.2.1.31 | ZPR_RS13925 | -

Genes: ZPR_RS15425, ZPR_RS19745, ZPR_RS04825, ZPR_RS13925